208479.0 (lanl/friendlyNets): Pentose phosphate pathway
Organism: Enterocloster bolteae
18 reactions and 50 genes.
The model file names no subsystems; reactions are grouped by the subsystem or pathway that their identifiers have in BiGG, VMH, KEGG or MetaCyc, so a group may be only a fragment of its pathway.

reaction | equation | compartment | EC | gene rule | PMID
ATP:D-ribose 5-phosphotransferase | ATP + D-Ribose -> ADP + H+ + ribose-5-phosphate | cytosol | 2.7.1.15 | UOX68992.1 or UOX72740.1 or UOX67637.1 or UOX70764.1 or UOX71112.1 or UOX72583.1 or UOX69055.1 or UOX70729.1 or UOX71893.1 or UOX69548.1 | -
D-ribose-5-phosphate aldose-ketose-isomerase | ribose-5-phosphate <-> D-Ribulose5-phosphate | cytosol | 5.3.1.6 | UOX69581.1 or UOX67938.1 or UOX69313.1 or UOX70066.1 or UOX68972.1 | -
D-Ribulose-5-phosphate 3-epimerase | D-Ribulose5-phosphate <-> D-Xylulose5-phosphate | cytosol | 5.1.3.1 | UOX71717.1 or UOX72499.1 | -
Sedoheptulose-7-phosphate:D-glyceraldehyde-3-phosphate glycolaldehyde transferase | Glyceraldehyde3-phosphate + Sedoheptulose7-phosphate <-> ribose-5-phosphate + D-Xylulose5-phosphate | cytosol | 2.2.1.1 | UOX70674.1 or UOX68045.1 or UOX70186.1 or UOX68207.1 or UOX70668.1 or UOX68515.1 or UOX72603.1 or UOX69306.1 or UOX70185.1 or UOX69307.1 or UOX70667.1 or UOX72604.1 or UOX72806.1 or UOX68516.1 or UOX68208.1 | -
ATP:D-ribose-5-phosphate diphosphotransferase | ATP + ribose-5-phosphate <-> AMP + H+ + PRPP | cytosol | 2.7.6.1 | UOX72255.1 or UOX68651.1 | -
D-Ribose 1,5-phosphomutase | Ribose 1-phosphate <-> ribose-5-phosphate | cytosol | 5.4.2.2, 5.4.2.7 | UOX68252.1 | -
D-arabino-hex-3-ulose-6-phosphate formaldehyde-lyase (D-ribulose-5-phosphate-forming) | Formaldehyde + D-Ribulose5-phosphate -> D-arabino-6-Phospho-hex-3-ulose | cytosol | 4.1.2.43 | - | -
6-Phospho-D-glucono-1,5-lactone lactonohydrolase | 6-phospho-D-glucono-1-5-lactone + H2O -> H+ + 6-Phospho-D-gluconate | cytosol | 3.1.1.31 | UOX67877.1 or UOX69579.1 or UOX68729.1 or UOX68969.1 or UOX68449.1 | -
6-Phospho-D-gluconate:NADP+ 2-oxidoreductase (decarboxylating) | NADP + 6-Phospho-D-gluconate -> NADPH + CO2 + D-Ribulose5-phosphate | cytosol | 1.1.1.351, 1.1.1.44 | UOX68970.1 | -
2-Deoxy-D-ribose 1-phosphate 1,5-phosphomutase | deoxyribose-1-phosphate <-> deoxyribose-5-phosphate | cytosol | 5.4.2.7 | UOX68252.1 | -
2-deoxy-D-ribose-5-phosphate acetaldehyde-lyase (D-glyceraldehyde-3-phosphate-forming) | deoxyribose-5-phosphate <-> Acetaldehyde + Glyceraldehyde3-phosphate | cytosol | 4.1.2.4 | UOX68993.1 or UOX72836.1 or UOX68251.1 | -
2-dehydro-3-deoxy-D-gluconate-6-phosphate D-glyceraldehyde-3-phosphate-lyase | 2-Keto-3-deoxy-6-phosphogluconate <-> Pyruvate + Glyceraldehyde3-phosphate | cytosol | 4.1.2.-, 4.1.2.14 | UOX71571.1 | -
sedoheptulose-7-phosphate:D-glyceraldehyde-3-phosphate glyceronetransferase | Glyceraldehyde3-phosphate + Sedoheptulose7-phosphate <-> D-fructose-6-phosphate + D-Erythrose4-phosphate | cytosol | 2.2.1.2 | UOX69550.1 | -
Deoxyribokinase | ADP + H+ + deoxyribose-5-phosphate <-> ATP + Thyminose | cytosol | 2.7.1.15 | UOX68992.1 or UOX72740.1 or UOX67637.1 or UOX70764.1 or UOX71112.1 or UOX72583.1 or UOX69055.1 or UOX70729.1 or UOX71893.1 or UOX69548.1 | -
D-Glucono-1,5-lactone lactonohydrolase | Gluconolactone + H2O -> H+ + GLCN | cytosol | 3.1.1.17 | UOX72437.1 | -
D-gluconate hydro-lyase (2-dehydro-3-deoxy-D-gluconate-forming) | GLCN -> 2-keto-3-deoxygluconate + H2O | cytosol | 4.2.1.140, 4.2.1.39 | UOX70950.1 | -
ATP:2-dehydro-3-deoxy-D-gluconate 6-phosphotransferase | ATP + 2-keto-3-deoxygluconate -> ADP + H+ + 2-Keto-3-deoxy-6-phosphogluconate | cytosol | 2.7.1.178, 2.7.1.45 | UOX71573.1 or UOX71572.1 | -
2-dehydro-3-deoxy-D-gluconate D-glyceraldehyde-lyase (pyruvate-forming) | 2-keto-3-deoxygluconate -> Pyruvate + D-Glyceraldehyde | cytosol | 4.1.2.-, 4.1.2.51 | - | -

Genes: UOX70950.1, UOX71571.1, UOX69581.1, UOX67938.1, UOX69313.1, UOX70066.1, UOX68972.1, UOX68992.1, UOX72740.1, UOX67637.1, UOX70764.1, UOX71112.1, UOX72583.1, UOX69055.1, UOX70729.1, UOX71893.1, UOX69548.1, UOX71573.1, UOX71572.1, UOX71717.1, UOX72499.1, UOX67877.1, UOX69579.1, UOX68729.1, UOX68969.1, UOX68449.1, UOX69550.1, UOX68252.1, UOX68993.1, UOX72836.1, UOX68251.1, UOX72255.1, UOX68651.1, UOX68970.1, UOX70674.1, UOX68045.1, UOX70186.1, UOX68207.1, UOX70668.1, UOX68515.1, UOX72603.1, UOX69306.1, UOX70185.1, UOX69307.1, UOX70667.1, UOX72604.1, UOX72806.1, UOX68516.1, UOX68208.1, UOX72437.1